241209_NGAM_coef_update_GAM (AzizBenA/iABA974_SoF1_GEM): Cell Envelope Biosynthesis
Organism: an organism or community that the file does not name
48 reactions and 37 genes.
The model file names no subsystems; reactions are grouped by the subsystem or pathway that their identifiers have in BiGG, VMH, KEGG or MetaCyc, so a group may be only a fragment of its pathway.

1. 3-hydroxyacyl-[acyl-carrier-protein] dehydratase (n-C14:0) (3HAD140), EC 2.3.1.-, 2.3.1.85, 2.3.1.86, 4.2.1.59, 4.2.1.61
   (R)-3-Hydroxytetradecanoyl-[acyl-carrier protein] -> H2O + Trans-Tetradec-2-enoyl-[acyl-carrier protein]  (cytosol)
   Genes: AAFOLC_02425 or AAFOLC_15765

2. Enoyl-[acyl-carrier-protein] reductase (NADH) (n-C14:0) (EAR140x), EC 2.3.1.-
   H+ + NADH + Trans-Tetradec-2-enoyl-[acyl-carrier protein] -> Myristoyl-ACP (n-C14:0ACP) + NAD+  (cytosol)
   Genes: AAFOLC_02415 or AAFOLC_17860

3. Enoyl-[acyl-carrier-protein] reductase (NADPH) (n-C14:0) (EAR140y), EC 2.3.1.86
   H+ + NADPH + Trans-Tetradec-2-enoyl-[acyl-carrier protein] -> Myristoyl-ACP (n-C14:0ACP) + NADP+  (cytosol)
   Genes: AAFOLC_02415 or AAFOLC_17860

4. 3-oxoacyl-[acyl-carrier-protein] reductase (n-C4:0) (3OAR40), EC 1.1.1.100
   Acetoacetyl-ACP + H+ + NADPH <-> (3R)-3-Hydroxyacyl-[acyl-carrier protein] + NADP+  (cytosol)
   Genes: AAFOLC_02595 or AAFOLC_03545 or AAFOLC_04950 or AAFOLC_07995 or AAFOLC_09690

5. 3-hydroxyacyl-[acyl-carrier-protein] dehydratase (n-C4:0) (3HAD40), EC 4.2.1.58
   (3R)-3-Hydroxyacyl-[acyl-carrier protein] -> But-2-enoyl-[acyl-carrier protein] + H2O  (cytosol)
   Genes: AAFOLC_02425 or AAFOLC_15765

6. D-alanine-D-alanine ligase (reversible) (ALAALAr), EC 6.3.2.4
   2 D-Alanine + ATP <-> ADP + D-Alanyl-D-alanine + H+ + Phosphate  (cytosol)
   Genes: AAFOLC_22450

7. UDP-N-acetylmuramoyl-L-alanyl-D-glutamyl-meso-2,6-diaminopimeloyl-D-alanyl-D-alanine synthetase (UGMDDS), EC 6.3.2.10
   D-Alanyl-D-alanine + ATP + UDP-N-acetylmuramoyl-L-alanyl-D-gamma-glutamyl-meso-2,6-diaminopimelate -> ADP + H+ + Phosphate + UDP-N-acetylmuramoyl-L-alanyl-D-glutamyl-meso-2,6-diaminopimeloyl-D-alanyl-D-alanine  (cytosol)
   Genes: AAFOLC_02730

8. Phospho-N-acetylmuramoyl-pentapeptide-transferase (meso-2,6-diaminopimelate) (PAPPT3), EC 2.7.8.13
   Undecaprenyl phosphate + UDP-N-acetylmuramoyl-L-alanyl-D-glutamyl-meso-2,6-diaminopimeloyl-D-alanyl-D-alanine -> Undecaprenyl-diphospho-N-acetylmuramoyl-L-alanyl-D-glutamyl-meso-2,6-diaminopimeloyl-D-alanyl-D-alanine + UMP  (cytosol)
   Genes: AAFOLC_02725

9. UDP-N-acetylglucosamine-N-acetylmuramyl-(pentapeptide)pyrophosphoryl-undecaprenol N-acetylglucosamine transferase (UAGPT3), EC 2.4.1.227
   UDP-N-acetyl-D-glucosamine + Undecaprenyl-diphospho-N-acetylmuramoyl-L-alanyl-D-glutamyl-meso-2,6-diaminopimeloyl-D-alanyl-D-alanine -> H+ + Undecaprenyl-diphospho-N-acetylmuramoyl-(N-acetylglucosamine)-L-ala-D-glu-meso-2,6-diaminopimeloyl-D-ala-D-ala + UDP  (cytosol)
   Genes: AAFOLC_03470

10. Ethanolamine ammonia-lyase (ETHAAL), EC 4.3.1.7
   Ethanolamine -> Acetaldehyde + Ammonium  (cytosol)
   Genes: AAFOLC_13540 or AAFOLC_18500 or (AAFOLC_13535 and AAFOLC_13540)

11. Fatty-acid-CoA ligase (decanoate transport via vectoral Co-A coupling) (FACOAL100t2pp)
   ATP [cytosol] + CoA [cytosol] + Decanoate (n-C10:0) [periplasm] + H+ [periplasm] -> AMP [cytosol] + Decanoyl-CoA (n-C10:0CoA) [cytosol] + H+ [cytosol] + Diphosphate [cytosol]
   Genes: AAFOLC_02280 or AAFOLC_04705 or AAFOLC_17875 or AAFOLC_20940

12. Fatty-acid-CoA thioesterase (decanoate) (FACOAE100), EC 3.1.2.2
   Decanoyl-CoA (n-C10:0CoA) + H2O -> CoA + Decanoate (n-C10:0) + H+  (cytosol)
   Genes: AAFOLC_00890

13. Fatty-acid-CoA ligase (dodecanoate transport via vectoral Co-A coupling) (FACOAL120t2pp)
   ATP [cytosol] + CoA [cytosol] + Dodecanoate (n-C12:0) [periplasm] + H+ [periplasm] -> AMP [cytosol] + Dodecanoyl-CoA (n-C12:0CoA) [cytosol] + H+ [cytosol] + Diphosphate [cytosol]
   Genes: AAFOLC_02280 or AAFOLC_04705 or AAFOLC_17875 or AAFOLC_20940

14. Fatty-acid-CoA thioesterase (dodecanoate) (FACOAE120), EC 3.1.2.2
   Dodecanoyl-CoA (n-C12:0CoA) + H2O -> CoA + Dodecanoate (n-C12:0) + H+  (cytosol)
   Genes: AAFOLC_00890

15. Fatty-acid-CoA ligase (tetradecanoate transport via vectoral Co-A coupling) (FACOAL140t2pp)
   ATP [cytosol] + CoA [cytosol] + H+ [periplasm] + Tetradecanoate (n-C14:0) [periplasm] -> AMP [cytosol] + H+ [cytosol] + Diphosphate [cytosol] + Tetradecanoyl-CoA (n-C14:0CoA) [cytosol]
   Genes: AAFOLC_02280 or AAFOLC_04705 or AAFOLC_17875 or AAFOLC_20940

16. Fatty-acid-CoA thioesterase (tetradecanoate) (FACOAE140), EC 3.1.2.2
   H2O + Tetradecanoyl-CoA (n-C14:0CoA) -> CoA + H+ + Tetradecanoate (n-C14:0)  (cytosol)
   Genes: AAFOLC_00890

17. Fatty-acid-CoA ligase (tetradecenoate transport via vectoral Co-A coupling) (FACOAL141t2pp)
   ATP [cytosol] + CoA [cytosol] + H+ [periplasm] + Tetradecenoate (n-C14:1) [periplasm] -> AMP [cytosol] + H+ [cytosol] + Diphosphate [cytosol] + Tetradecenoyl-CoA (n-C14:1CoA) [cytosol]
   Genes: AAFOLC_02280 or AAFOLC_04705 or AAFOLC_17875 or AAFOLC_20940

18. Fatty-acid-CoA thioesterase (tetradecenoate) (FACOAE141)
   H2O + Tetradecenoyl-CoA (n-C14:1CoA) -> CoA + H+ + Tetradecenoate (n-C14:1)  (cytosol)
   Genes: AAFOLC_00890

19. Fatty-acid-CoA ligase (hexadecanoate transport via vectoral Co-A coupling) (FACOAL160t2pp)
   ATP [cytosol] + CoA [cytosol] + H+ [periplasm] + Hexadecanoate (n-C16:0) [periplasm] -> AMP [cytosol] + H+ [cytosol] + Palmitoyl-CoA (n-C16:0CoA) [cytosol] + Diphosphate [cytosol]
   Genes: AAFOLC_02280 or AAFOLC_04705 or AAFOLC_17875 or AAFOLC_20940

20. Fatty-acid-CoA thioesterase (hexadecanoate) (FACOAE160), EC 3.1.2.2, 3.1.2.22
   H2O + Palmitoyl-CoA (n-C16:0CoA) -> CoA + H+ + Hexadecanoate (n-C16:0)  (cytosol)
   Genes: AAFOLC_00890

21. Acyl-[acyl-carrier-protein] synthetase  (n-C16:0) (AACPS3), EC 6.2.1.20
   Acyl carrier protein + ATP + Hexadecanoate (n-C16:0) -> AMP + Palmitoyl-ACP (n-C16:0ACP) + Diphosphate  (cytosol)

22. Fatty-acid-CoA ligase (hexadecenoate transport via vectoral Co-A coupling) (FACOAL161t2pp)
   ATP [cytosol] + CoA [cytosol] + H+ [periplasm] + Hexadecenoate (n-C16:1) [periplasm] -> AMP [cytosol] + H+ [cytosol] + Hexadecenoyl-CoA (n-C16:1CoA) [cytosol] + Diphosphate [cytosol]
   Genes: AAFOLC_02280 or AAFOLC_04705 or AAFOLC_17875 or AAFOLC_20940

23. Fatty-acid-CoA thioesterase (hexadecenoate) (FACOAE161)
   H2O + Hexadecenoyl-CoA (n-C16:1CoA) -> CoA + H+ + Hexadecenoate (n-C16:1)  (cytosol)
   Genes: AAFOLC_00890

24. Fatty-acid-CoA ligase (octadecanoate transport via vectoral Co-A coupling) (FACOAL180t2pp)
   ATP [cytosol] + CoA [cytosol] + H+ [periplasm] + Octadecanoate (n-C18:0) [periplasm] -> AMP [cytosol] + H+ [cytosol] + Diphosphate [cytosol] + Stearoyl-CoA (n-C18:0CoA) [cytosol]
   Genes: AAFOLC_02280 or AAFOLC_04705 or AAFOLC_17875 or AAFOLC_20940

25. Fatty-acid-CoA thioesterase (octadecanoate) (FACOAE180), EC 3.1.2.2
   H2O + Stearoyl-CoA (n-C18:0CoA) -> CoA + H+ + Octadecanoate (n-C18:0)  (cytosol)
   Genes: AAFOLC_00890

26. Fatty-acid-CoA ligase (octadecenoate transport via vectoral Co-A coupling) (FACOAL181t2pp)
   ATP [cytosol] + CoA [cytosol] + H+ [periplasm] + Octadecenoate (n-C18:1) [periplasm] -> AMP [cytosol] + H+ [cytosol] + Octadecenoyl-CoA (n-C18:1CoA) [cytosol] + Diphosphate [cytosol]
   Genes: AAFOLC_02280 or AAFOLC_04705 or AAFOLC_17875 or AAFOLC_20940

27. Fatty-acid-CoA thioesterase (octadecenoate) (FACOAE181)
   H2O + Octadecenoyl-CoA (n-C18:1CoA) -> CoA + H+ + Octadecenoate (n-C18:1)  (cytosol)
   Genes: AAFOLC_00890

28. Acyl-[acyl-carrier-protein] synthetase  (n-C18:1) (AACPS5)
   Acyl carrier protein + ATP + Octadecenoate (n-C18:1) -> AMP + Cis-octadec-11-enoyl-[acyl-carrier protein] (n-C18:1) + Diphosphate  (cytosol)

29. Fatty-acid-CoA ligase (hexanoate transport via vectoral Co-A coupling) (FACOAL60t2pp)
   ATP [cytosol] + CoA [cytosol] + H+ [periplasm] + Hexanoate (n-C6:0) [periplasm] -> AMP [cytosol] + H+ [cytosol] + Hexanoyl-CoA (n-C6:0CoA) [cytosol] + Diphosphate [cytosol]
   Genes: AAFOLC_02280 or AAFOLC_04705 or AAFOLC_17875 or AAFOLC_20940

30. Fatty-acid-CoA thioesterase (hexanoate) (FACOAE60)
   H2O + Hexanoyl-CoA (n-C6:0CoA) -> CoA + H+ + Hexanoate (n-C6:0)  (cytosol)
   Genes: AAFOLC_00890

31. Fatty-acid-CoA ligase (octanoate transport via vectoral Co-A coupling) (FACOAL80t2pp)
   ATP [cytosol] + CoA [cytosol] + H+ [periplasm] + Octanoate (n-C8:0) [periplasm] -> AMP [cytosol] + H+ [cytosol] + Octanoyl-CoA (n-C8:0CoA) [cytosol] + Diphosphate [cytosol]
   Genes: AAFOLC_02280 or AAFOLC_04705 or AAFOLC_17875 or AAFOLC_20940

32. Fatty-acid-CoA thioesterase (octanoate) (FACOAE80)
   H2O + Octanoyl-CoA (n-C8:0CoA) -> CoA + H+ + Octanoate (n-C8:0)  (cytosol)
   Genes: AAFOLC_00890

33. Glucosamine-1-phosphate N-acetyltransferase (G1PACT), EC 2.3.1.157, 2.3.1.4
   Acetyl-CoA + D-Glucosamine 1-phosphate -> N-Acetyl-D-glucosamine 1-phosphate + CoA + H+  (cytosol)
   Genes: AAFOLC_15715

34. UDP-N-acetylglucosamine diphosphorylase (UAGDP), EC 2.7.7.23
   N-Acetyl-D-glucosamine 1-phosphate + H+ + UTP -> Diphosphate + UDP-N-acetyl-D-glucosamine  (cytosol)
   Genes: AAFOLC_15715

35. UDP-N-acetylglucosamine 1-carboxyvinyltransferase (UAGCVT), EC 2.5.1.7
   Phosphoenolpyruvate + UDP-N-acetyl-D-glucosamine -> Phosphate + UDP-N-acetyl-3-O-(1-carboxyvinyl)-D-glucosamine  (cytosol)
   Genes: AAFOLC_07585

36. UDP-N-acetylenolpyruvoylglucosamine reductase (UAPGR), EC 1.3.1.98
   H+ + NADPH + UDP-N-acetyl-3-O-(1-carboxyvinyl)-D-glucosamine -> NADP+ + UDP-N-acetylmuramate  (cytosol)
   Genes: AAFOLC_04110 or AAFOLC_22455

37. UDP-N-acetylmuramoyl-L-alanine synthetase (UAMAS), EC 6.3.2.8
   L-Alanine + ATP + UDP-N-acetylmuramate -> ADP + H+ + Phosphate + UDP-N-acetylmuramoyl-L-alanine  (cytosol)
   Genes: AAFOLC_03475

38. UDP-N-acetylmuramoyl-L-alanyl-D-glutamate synthetase (UAMAGS), EC 6.3.2.9
   ATP + D-Glutamate + UDP-N-acetylmuramoyl-L-alanine -> ADP + H+ + Phosphate + UDP-N-acetylmuramoyl-L-alanyl-D-glutamate  (cytosol)
   Genes: AAFOLC_02715

39. UDP-N-acetylmuramoyl-L-alanyl-D-glutamyl-meso-2,6-diaminopimelate synthetase (UAAGDS), EC 6.3.2.13
   Meso-2,6-Diaminoheptanedioate + ATP + UDP-N-acetylmuramoyl-L-alanyl-D-glutamate -> ADP + H+ + Phosphate + UDP-N-acetylmuramoyl-L-alanyl-D-gamma-glutamyl-meso-2,6-diaminopimelate  (cytosol)
   Genes: AAFOLC_02735

40. UTP-glucose-1-phosphate uridylyltransferase (irreversible) (GALUi), EC 2.7.7.64, 2.7.7.9
   D-Glucose 1-phosphate + H+ + UTP -> Diphosphate + UDPglucose  (cytosol)
   Genes: AAFOLC_01060

41. Glutamine-fructose-6-phosphate transaminase (GF6PTA), EC 2.6.1.16
   D-Fructose 6-phosphate + L-Glutamine -> D-Glucosamine 6-phosphate + L-Glutamate  (cytosol)
   Genes: AAFOLC_15710

42. Phosphoglucosamine mutase (PGAMT), EC 5.4.2.10
   D-Glucosamine 1-phosphate <-> D-Glucosamine 6-phosphate  (cytosol)
   Genes: AAFOLC_00030 or AAFOLC_22215

43. Glutamate racemase (GLUR), EC 5.1.1.3
   D-Glutamate <-> L-Glutamate  (cytosol)
   Genes: AAFOLC_16040

44. Myo-inositol 1-phosphatase (MI1PP), EC 3.1.3.25
   H2O + 1D-myo-Inositol 1-phosphate -> Myo-Inositol + Phosphate  (cytosol)
   Genes: AAFOLC_05530 or AAFOLC_09490

45. Undecaprenyl-diphosphatase (UDCPDP)
   H2O + Undecaprenyl diphosphate -> H+ + Phosphate + Undecaprenyl phosphate  (cytosol)
   Genes: AAFOLC_03190

46. GDP-mannose phyrophosphatase (GDPMNP), EC 3.6.1.-, 3.6.1.21
   GDP-D-mannose + H2O -> GMP + 2 H+ + D-Mannose 1-phosphate  (cytosol)

47. Mannose-1-phosphate guanylyltransferase (GDP) (MAN1PT2), EC 2.7.7.22
   GDP + H+ + D-Mannose 1-phosphate -> GDP-D-mannose + Phosphate  (cytosol)
   Genes: AAFOLC_16495

48. GDP-mannose mannosyl hydrolase (GDPMNH)
   GDP-D-mannose + H2O -> GDP + H+ + D-Mannose  (cytosol)